Pathway: Biosynthesis of nucleotide sugars - Bombus huntii (Hunt bumble bee)
KEGG pathway bhun01250
Organism: Bombus huntii (Hunt bumble bee) (Eukaryotes > Animals > Insects > Hymenoptera)
Derived from the reference map by orthology, which does not show that the pathway is active here.
Class: Pathway map

[UDP-GlcNAc biosynthesis, eukaryotes, Fru-6P => UDP-GlcNAc (module M00892, complete in this genome)]
(1) D-Fructose 6-phosphate => D-Glucosamine 6-phosphate. L-Glutamine + D-Fructose 6-phosphate <=> L-Glutamate + D-Glucosamine 6-phosphate (R00768, EC 2.6.1.16). Catalysed by glutamine---fructose-6-phosphate transaminase (isomerizing): 126867298.
(2) D-Glucosamine 6-phosphate => N-Acetyl-D-glucosamine 6-phosphate. Acetyl-CoA + D-Glucosamine 6-phosphate <=> CoA + N-Acetyl-D-glucosamine 6-phosphate (R02058, EC 2.3.1.4). Catalysed by glucosamine-phosphate N-acetyltransferase: Gnpnat (126871845).
(3) N-Acetyl-D-glucosamine 6-phosphate <=> N-Acetyl-alpha-D-glucosamine 1-phosphate (R08193, EC 5.4.2.3). Catalysed by phosphoacetylglucosamine mutase: nst (126864975).
(4) N-Acetyl-alpha-D-glucosamine 1-phosphate => UDP-N-acetyl-alpha-D-glucosamine. UTP + N-Acetyl-alpha-D-glucosamine 1-phosphate <=> Diphosphate + UDP-N-acetyl-alpha-D-glucosamine (R00416, EC 2.7.7.23). Catalysed by UDP-N-acetylglucosamine/UDP-N-acetylgalactosamine diphosphorylase: mmy (126863636).

[UDP-Glc biosynthesis, Glc => UDP-Glc (module M00549, complete in this genome)]
(1) alpha-D-Glucose => alpha-D-Glucose 6-phosphate. ATP + alpha-D-Glucose <=> ADP + alpha-D-Glucose 6-phosphate (R01786, EC 2.7.1.1). Catalysed by hexokinase: 126867611, Hex-A (126869919).
(2) alpha-D-Glucose 6-phosphate => D-Glucose 1-phosphate. D-Glucose 1-phosphate <=> alpha-D-Glucose 6-phosphate (R00959, EC 5.4.2.2). Catalysed by phosphoglucomutase: Pgm1 (126870056); phosphoglucomutase / phosphopentomutase: Pgm2a (126869258).
(3) D-Glucose 1-phosphate => UDP-glucose. UTP + D-Glucose 1-phosphate <=> Diphosphate + UDP-glucose (R00289, EC 2.7.7.9). Catalysed by UTP--glucose-1-phosphate uridylyltransferase: UGP (126874391).

[GDP-Man biosynthesis, Man => GDP-Man (module M01015, complete in this genome)]
(1) D-Mannose => D-Mannose 6-phosphate. ATP + D-Mannose <=> ADP + D-Mannose 6-phosphate (R01326, EC 2.7.1.1). Catalysed by hexokinase: 126867611, Hex-A.
(2) D-Mannose 6-phosphate <=> D-Mannose 1-phosphate (R01818, EC 5.4.2.8). Catalysed by phosphomannomutase: Pmm2 (126864164).
(3) D-Mannose 1-phosphate => GDP-mannose. GTP + D-Mannose 1-phosphate <=> Diphosphate + GDP-mannose (R00885, EC 2.7.7.13). Catalysed by mannose-1-phosphate guanylyltransferase: Gmppb (126863645), Gmppa (126873139).

[UDP-Gal biosynthesis, Gal => UDP-Gal (module M00554, complete in this genome)]
(1) alpha-D-Galactose => alpha-D-Galactose 1-phosphate. ATP + alpha-D-Galactose <=> ADP + alpha-D-Galactose 1-phosphate (R01092, EC 2.7.1.6). Catalysed by galactokinase: 126865471.
(2) alpha-D-Galactose 1-phosphate => UDP-alpha-D-galactose. UDP-glucose + alpha-D-Galactose 1-phosphate <=> D-Glucose 1-phosphate + UDP-alpha-D-galactose (R00955, EC 2.7.7.12). Catalysed by UDPglucose--hexose-1-phosphate uridylyltransferase: Galt (126869381).

[GDP-L-Fuc biosynthesis, GDP-Man => GDP-L-Fuc (module M01016, complete in this genome)]
(1) GDP-mannose => GDP-4-dehydro-6-deoxy-D-mannose. GDP-mannose <=> GDP-4-dehydro-6-deoxy-D-mannose + H2O (R00888, EC 4.2.1.47). Catalysed by GDPmannose 4,6-dehydratase: Gmd (126867652).
(2) GDP-4-dehydro-6-deoxy-D-mannose => GDP-L-fucose. GDP-L-fucose + NADP+ <=> GDP-4-dehydro-6-deoxy-D-mannose + NADPH + H+ (R05692, EC 1.1.1.271). Catalysed by GDP-L-fucose synthase: Gmer (126870845).

[UDP-Xyl/L-Ara biosynthesis, UDP-Glc => UDP-Xyl => UDP-L-Ala (module M00997, partly present)]
(1) UDP-glucose => UDP-glucuronate. UDP-glucose + H2O + 2 NAD+ <=> UDP-glucuronate + 2 NADH + 2 H+ (R00286, EC 1.1.1.22). Catalysed by UDPglucose 6-dehydrogenase: sgl (126873502).
(2) UDP-glucuronate => UDP-D-xylose. UDP-glucuronate <=> UDP-D-xylose + CO2 (R01384, EC 4.1.1.35). Catalysed by UDP-glucuronate decarboxylase: Uxs (126866338).
(3) UDP-D-xylose <=> UDP-L-arabinose. Reaction R01473. No gene is listed for this step.

[Further reactions]
- N-Acetylneuraminate 9-phosphate => N-Acetylneuraminate. N-Acetylneuraminate 9-phosphate + H2O <=> N-Acetylneuraminate + Orthophosphate (R01805, EC 3.1.3.29). Catalysed by N-acylneuraminate-9-phosphatase: 126871766.
- D-Fructose 6-phosphate <=> D-Mannose 6-phosphate. D-Mannose 6-phosphate <=> D-Fructose 6-phosphate (R00772, EC 5.3.1.8). Catalysed by mannose-6-phosphate isomerase: Mpi (126866298).
- N-Acetyl-alpha-D-galactosamine 1-phosphate => UDP-N-acetyl-D-galactosamine. UTP + N-Acetyl-alpha-D-galactosamine 1-phosphate <=> Diphosphate + UDP-N-acetyl-D-galactosamine (R10183, EC 2.7.7.83). Catalysed by UDP-N-acetylglucosamine/UDP-N-acetylgalactosamine diphosphorylase: mmy.
- myo-Inositol => D-Glucuronate. myo-Inositol + Oxygen <=> D-Glucuronate + H2O (R01184, EC 1.13.99.1). Catalysed by inositol oxygenase: Miox (126868811).
- N-Acetyl-D-glucosamine => N-Acetyl-D-glucosamine 6-phosphate. ATP + N-Acetyl-D-glucosamine <=> ADP + N-Acetyl-D-glucosamine 6-phosphate (R01201, EC 2.7.1.59). Catalysed by N-acetylglucosamine kinase: Nagk (126870540).
- UDP-glucose <=> UDP-alpha-D-galactose (R00291, EC 5.1.3.2). Catalysed by UDP-glucose 4-epimerase: 126866374, Gale (126867588).
- alpha-D-Glucose 6-phosphate <=> D-Fructose 6-phosphate (R13199, EC 5.3.1.9). Catalysed by glucose-6-phosphate isomerase: Pgi (126878355).
- D-Fructose => D-Fructose 6-phosphate. ATP + D-Fructose <=> ADP + D-Fructose 6-phosphate (R00760, EC 2.7.1.1). Catalysed by hexokinase: 126867611, Hex-A.
- D-Glucosamine => D-Glucosamine 6-phosphate. ATP + D-Glucosamine <=> ADP + D-Glucosamine 6-phosphate (R01961, EC 2.7.1.1). Catalysed by hexokinase: 126867611, Hex-A.
- N-Acetyl-D-galactosamine => N-Acetyl-alpha-D-galactosamine 1-phosphate. N-Acetyl-D-galactosamine + ATP <=> N-Acetyl-alpha-D-galactosamine 1-phosphate + ADP (R08967, EC 2.7.1.157). Catalysed by N-acetylgalactosamine kinase: Galk (126871182).

[Modules complete in this genome]
- UDP-Glc biosynthesis, Glc => UDP-Glc (M00549)
- UDP-Gal biosynthesis, Gal => UDP-Gal (M00554)
- UDP-GlcNAc biosynthesis, eukaryotes, Fru-6P => UDP-GlcNAc (M00892)
- GDP-L-Fuc biosynthesis, GDP-Man => GDP-L-Fuc (M01016)
- UDP-GlcNAc biosynthesis, GlcNAc => UDP-GlcNAc (M01003)
- GDP-Man biosynthesis, Man => GDP-Man (M01015)
- GDP-Man biosynthesis, Fru-6P => GDP-Man (M01000)
